SR (SysBioChalmers/EnzymeConstrained_humanModels): Eicosanoid metabolism
Organism: Homo sapiens
15 reactions and 12 genes.

1. HMR_8546
   (13E)-11alpha-hydroxy-9,15-dioxoprost-13-enoate + H+ + NADPH <=> NADP+ + prostaglandin E1  (cytosol)
   Genes: DHRS4 or CBR3

2. HMR_8548, EC 2.3.2.2
   H2O + leukotriene C4 <=> glutamate + LTD4  (endoplasmic reticulum)
   Genes: GGT1 or GGT7

3. HMR_8552
   H2O + LTD4 <=> glycine + leukotriene E4  (cytosol)

4. HMR_8560, EC 5.3.99.3
   prostaglandin E2 <=> prostaglandin H2  (endoplasmic reticulum)
   Genes: PTGES3 or PTGES2

5. Long-Chain-Fatty-Acid- Coenzyme A Ligase, EC 6.2.1.3
   6,7-dihydro-5-oxo-12-epi-LTB4 + ATP + CoA <=> 5-oxo-12(R)-hydroxy-eicosa-(8E,10E,14Z)-trienoyl-CoA + AMP + PPi  (mitochondria)
   Genes: ACSL4 or ACSL3 or ACSL1 or ACSL5
   Evidence: PMID 9784915

6. Long-Chain-Fatty-Acid- Coenzyme A Ligase, EC 6.2.1.3
   6,7-dihydro-5-oxo-12-epi-LTB4 + ATP + CoA <=> 5-oxo-12(R)-hydroxy-eicosa-(8E,10E,14Z)-trienoyl-CoA + AMP + PPi  (endoplasmic reticulum)
   Genes: ACSL4 or ACSL3 or SLC27A2 or ACSL1 or ACSL5
   Evidence: PMID 9784915

7. Long-Chain-Fatty-Acid- Coenzyme A Ligase, EC 6.2.1.3
   6,7-dihydro-5-oxo-12-epi-LTB4 + ATP + CoA <=> 5-oxo-12(R)-hydroxy-eicosa-(8E,10E,14Z)-trienoyl-CoA + AMP + PPi  (peroxisome)
   Genes: ACSL4 or ACSL3 or SLC27A2 or ACSL1 or ACSL5
   Evidence: PMID 9784915

8. Leukotriene-B4 20-Monooxygenase, EC 1.14.13.30
   10,11-dihydro-12-epi-LTB4 + H+ + NADPH + O2 => 20-OH-10,11-dihydro-LTB4 + H2O + NADP+  (cytosol)
   Evidence: PMID 8244977, 9862787

9. Long-Chain-Fatty-Acid- Coenzyme A Ligase, EC 6.2.1.3
   10,11-dihydro-12-epi-LTB4 + ATP + CoA <=> 10,11-dihydro-LTB4-CoA + AMP + PPi  (mitochondria)
   Genes: ACSL4 or ACSL3 or ACSL1 or ACSL5
   Evidence: PMID 9784915

10. Long-Chain-Fatty-Acid- Coenzyme A Ligase, EC 6.2.1.3
   ATP + CoA + 10,11-dihydro-12-epi-LTB4 <=> 10,11-dihydro-LTB4-CoA + AMP + PPi  (endoplasmic reticulum)
   Genes: ACSL4 or ACSL3 or SLC27A2 or ACSL1 or ACSL5
   Evidence: PMID 9784915

11. Long-Chain-Fatty-Acid- Coenzyme A Ligase, EC 6.2.1.3
   10,11-dihydro-12-epi-LTB4 + ATP + CoA <=> 10,11-dihydro-LTB4-CoA + AMP + PPi  (peroxisome)
   Genes: ACSL4 or ACSL3 or SLC27A2 or ACSL1 or ACSL5
   Evidence: PMID 9784915

12. Formation of 15-Keto-Prostaglandin F2A, EC 1.1.1.141, 1.1.1.196
   NAD+ + prostaglandin F2alpha <=> H+ + NADH + 15-Keto-Prostaglandin F2A  (cytosol)
   Genes: HPGD
   Evidence: PMID 21962087

13. Formation of Thromboxane B2
   H2O + thromboxane A2 <=> Thromboxane B2  (cytosol)
   Evidence: PMID 21962087

14. NAD Dependent 11-Hydroxythromboxane B2 Dehydrogenase
   NAD+ + Thromboxane B2 => 11-dehydro-thromboxane B2 + H+ + NADH  (cytosol)

15. Cytochrome P450 Leukotriene B4
   20-OH-LTB4 + NADPH + 1.5 O2 => 20-COOH-LTB4 + 2 H2O + NADP+  (endoplasmic reticulum)
   Evidence: PMID 11160764, 2172735, 3001504